# Cardiolipin Biosynthesis CL(i-12:0/i-20:0/i-16:0/i-12:0) (SMP0053832, PW054740)

Organism: Homo sapiens
Category: Disease

## Description
Cardiolipin (CL) is an important component of the inner mitochondrial membrane where it constitutes about 20% of the total lipid composition. It is essential for the optimal function of numerous enzymes that are involved in mitochondrial energy metabolism. (Wikipedia) Cardiolipin biosynthesis occurs mainly in the mitochondria, but there also exists an alternative synthesis route for CDP-diacylglycerol that takes place in the endoplasmic reticulum. This second route may supplement this pathway. All membrane-localized enzymes are coloured dark green in the image. First, dihydroxyacetone phosphate (or glycerone phosphate) from glycolysis is used by the cytosolic enzyme glycerol-3-phosphate dehydrogenase [NAD(+)] to synthesize sn-glycerol 3-phosphate. Second, the mitochondrial outer membrane enzyme glycerol-3-phosphate acyltransferase esterifies an acyl-group to the sn-1 position of sn-glycerol 3-phosphate to form 1-acyl-sn-glycerol 3-phosphate (lysophosphatidic acid or LPA). Third, the enzyme 1-acyl-sn-glycerol-3-phosphate acyltransferase converts LPA into phosphatidic acid (PA or 1,2-diacyl-sn-glycerol 3-phosphate) by esterifying an acyl-group to the sn-2 position of the glycerol backbone. PA is then transferred to the inner mitochondrial membrane to continue cardiolipin synthesis. Fourth, magnesium-dependent phosphatidate cytidylyltransferase catalyzes the conversion of PA into CDP-diacylglycerol. Fifth, CDP-diacylglycerol--glycerol-3-phosphate 3-phosphatidyltransferase synthesizes phosphatidylglycerophosphate (PGP). Sixth, phosphatidylglycerophosphatase and protein-tyrosine phosphatase dephosphorylates PGP to form phosphatidylglycerol (PG). Last, cardiolipin synthase catalyzes the synthesis of cardiolipin by transferring a phosphatidyl group from a second CDP-diacylglycerol to PG. It requires a divalent metal cation cofactor. Newly synthesized cardiolipins undergo remodeling, a process carried out by the enzyme tafazzin. A mutated tafazzin gene disrupts this post-synthetic remodeling and causes Barth syndrome (BTHS), an X-linked human disease (PMID: 16973164). BTHS patients seem to lack acyl specificity and consequently, many potential cardiolipin species can exist (PMID: 16226238).

## Proteins
Phosphatidate cytidylyltransferase 2 (CDS2, O95674); Cardiolipin synthase (CRLS1, Q9UJA2); CDP-diacylglycerol--glycerol-3-phosphate 3-phosphatidyltransferase, mitochondrial (PGS1, Q32NB8); Glycerol-3-phosphate acyltransferase 1, mitochondrial (GPAM, Q9HCL2); Glycerol-3-phosphate dehydrogenase [NAD(+)], cytoplasmic (GPD1, P21695); Phosphatidylglycerophosphatase and protein-tyrosine phosphatase 1 (PTPMT1, Q8WUK0); 1-acyl-sn-glycerol-3-phosphate acyltransferase epsilon (AGPAT5, Q9NUQ2)

## Metabolites
CDP-DG(i-12:0/i-20:0); CDP-DG(i-16:0/i-12:0); CL(i-12:0/i-20:0/i-16:0/i-12:0); Coenzyme A; Cytidine monophosphate; Cytidine triphosphate; Dihydroxyacetone phosphate; Glycerol 3-phosphate; Hydrogen Ion; Isododecanoyl-CoA; Isoeicosanoyl-CoA; LPA(i-12:0/0:0); NAD; NADH; PA(i-12:0/i-20:0); PG(i-12:0/i-20:0); PGP(i-12:0/i-20:0); Phosphate; Pyrophosphate; Water

## Reactions and transport
1. NADH + Dihydroxyacetone phosphate + Hydrogen Ion => NAD + Glycerol 3-phosphate; enzyme: Glycerol-3-phosphate dehydrogenase [NAD(+)], cytoplasmic (GPD1)
2. Isododecanoyl-CoA + Glycerol 3-phosphate => Coenzyme A + LPA(i-12:0/0:0); enzyme: Glycerol-3-phosphate acyltransferase 1, mitochondrial (GPAM)
3. LPA(i-12:0/0:0) + Isoeicosanoyl-CoA => Coenzyme A + PA(i-12:0/i-20:0); enzyme: 1-acyl-sn-glycerol-3-phosphate acyltransferase epsilon (AGPAT5)
4. Cytidine triphosphate + PA(i-12:0/i-20:0) => CDP-DG(i-12:0/i-20:0) + Pyrophosphate; enzyme: Phosphatidate cytidylyltransferase 2 (CDS2); EC 2.7.7.41
5. CDP-DG(i-12:0/i-20:0) + Glycerol 3-phosphate => Cytidine monophosphate + PGP(i-12:0/i-20:0); enzyme: CDP-diacylglycerol--glycerol-3-phosphate 3-phosphatidyltransferase, mitochondrial (PGS1); EC 2.7.8.5
6. Water + PGP(i-12:0/i-20:0) => Phosphate + PG(i-12:0/i-20:0); enzyme: Phosphatidylglycerophosphatase and protein-tyrosine phosphatase 1 (PTPMT1)
7. CDP-DG(i-16:0/i-12:0) + PG(i-12:0/i-20:0) => Cytidine monophosphate + CL(i-12:0/i-20:0/i-16:0/i-12:0); enzyme: Cardiolipin synthase (CRLS1)

## Linked pathways
Glycolysis via Dihydroxyacetone phosphate

## References
PMID 16678169, PMID 21173190, PMID 22409430, PMID 18238778, PMID 16460752, PMID 24549054, PMID 7772607, PMID 14702039, PMID 17974005